One subsystem of Roseibacterium-elongatum (paromita98/RECONSTRUCTION-OF-GENOME-SCALE-METABOLIC-MODEL), a genome-scale metabolic model of Roseicyclus elongatus: 6 reactions and 3 genes.

- ATP + CoA + 4-Coumarate => PPi + H+ + AMP + 4-Coumaroyl-CoA in the cytosol. 4-Coumarate:CoA ligase (AMP-forming) (EC 6.2.1.12), no gene assigned. KEGG R01616; MetaNetX MNXR94998.
- ATP + CoA + Caffeate => PPi + H+ + AMP + Caffeoyl-CoA in the cytosol. Caffeate:CoA ligase (AMP-forming) (EC 6.2.1.12), no gene assigned. KEGG R01943; MetaNetX MNXR96446.
- ATP + CoA + Ferulate => PPi + H+ + AMP + Feruloyl-CoA in the cytosol. Ferulate:CoA ligase (AMP-forming) (EC 6.2.1.34), encoded by NZ_CP004372_1_176562_175000 or NZ_CP004372_1_564909_566279 or NZ_CP004372_1_686528_685026. KEGG R02194; MetaNetX MNXR99582.
- ATP + CoA + Sinapate => PPi + H+ + AMP + Sinapoyl-CoA in the cytosol. Sinapate:CoA ligase (AMP-forming) (EC 6.2.1.12), no gene assigned. KEGG R02221; MetaNetX MNXR107386.
- ATP + CoA + (E)-Cinnamate => PPi + H+ + AMP + Cinnamoyl-CoA in the cytosol. trans-Cinnamate:CoA ligase (AMP-forming) (EC 6.2.1.12), no gene assigned. KEGG R02255; MetaNetX MNXR107411.
- ATP + CoA + 5-Hydroxyferulate => PPi + AMP + 5-Hydroxyferuloyl-CoA in the cytosol. 4-coumarate:CoA ligase (AMP-forming) (EC 6.2.1.12), no gene assigned. KEGG R06583; MetaNetX MNXR110369.

Genes: NZ_CP004372_1_176562_175000, NZ_CP004372_1_564909_566279, NZ_CP004372_1_686528_685026

Subsystem: hydroxycinnamate sugar acid ester biosynthesis